Alanine and aspartate metabolism in Helicobacter pylori Hp H 28
Subsystem of AGORA2 Helicobacter pylori Hp H 28, a genome-scale metabolic model of Helicobacter pylori Hp H 28, version 2.01. It holds 10 reactions and 10 genes.
Reactions are grouped by the subsystem they have in other AGORA2 strains.

1. L-alanine dehydrogenase (ALAD_L), EC 1.4.1.1
   L-alanine + H2O + NAD+ → H+ + NADH + Ammonium + Pyruvate  (cytoplasm)
   Genes: 992041.3.4.peg

2. Alanine Racemase (ALAR), EC 5.1.1.1
   L-alanine ⇌ D-alanine  (cytoplasm)
   Genes: 992041.3.1246.peg
   Rhea 20252; KEGG R00401; MetaNetX MNXR95693

3. D-alanine--D-alanine ligase (EC 6.3.2.4) (ALAALA)
   2 D-alanine + ATP → ADP + D-Alanyl-D-alanine + H+ + phosphate  (cytoplasm)
   MetaNetX MNXR614

4. D-Amino acid dehydrogenase (DAAD), EC 1.4.99.1
   D-alanine + FAD + H2O → FADH2 + Ammonium + Pyruvate  (cytoplasm)
   Genes: AYS28_RS06075
   MetaNetX MNXR82105

5. Argininosuccinate Lyase (ARGSL), EC 4.3.2.1
   N(omega)-(L-Arginino)succinate ⇌ L-arginine + Fumarate  (cytoplasm)
   Genes: 992041.3.1337_25.peg
   Rhea 24023; KEGG R01086; MetaNetX MNXR95948

6. L Aspartate ammonia ligase ADP forming, irreversible (ASPNH4Li)
   L-aspartate + ATP + Ammonium → ADP + L-asparagine + H+ + phosphate  (cytoplasm)
   Genes: WP_001197149.1

7. L-Asparagine:hydroxylamine gamma-aspartyltransferase (HAGAT)
   L-asparagine + H+ + Hydroxylamine ⇌ L-Aspartylhydroxamate + Ammonium  (cytoplasm)
   Genes: WP_000117384.1

8. L-Asparagine Amidohydrolase / Cyanoamino Acid Metabolism / Nitrogen Metabolism Ec:3.5.1.1 Ec:3.5.1.38 (r0127)
   L-asparagine + H2O → L-aspartate + Ammonium  (cytoplasm)
   Genes: 992041.3.818_15.peg
   MetaNetX MNXR81754

9. L-aspartase (ASPT), EC 4.3.1.1
   L-aspartate → Fumarate + Ammonium  (cytoplasm)
   Genes: AYS28_RS03690 or WP_001217507.1
   Rhea 16604; KEGG R00490; MetaNetX MNXR96099

10. Aspartate Transaminase (ASPTA), EC 2.6.1.1
   2-Oxoglutarate + L-aspartate ⇌ L-glutamate + Oxaloacetate  (cytoplasm)
   Genes: 992041.3.763.peg
   Rhea 21827; KEGG R00355; MetaNetX MNXR96079

Genes: 992041.3.4.peg, 992041.3.1246.peg, 992041.3.1337_25.peg, WP_001197149.1, AYS28_RS03690, WP_001217507.1, 992041.3.763.peg, AYS28_RS06075, WP_000117384.1, 992041.3.818_15.peg